AGORA2 Salmonella enterica subsp enterica serovar Agona str 30 H 04: Galactose metabolism
Organism: Salmonella enterica subsp enterica serovar Agona str 30 H 04
10 reactions and 21 genes.

- 2-Dehydro-3-deoxy-D-galactonate 6-phosphate <-> Glyceraldehyde 3-phosphate + Pyruvate in the cytosol. 2-dehydro-3-deoxy-6-phosphogalactonate aldolase (EC 4.1.2.21), encoded by SA30_RS09775.
- 6-Phospho-D-galactose <-> D-Tagatose 6-phosphate in the cytosol. galactose-6-phosphate isomerase (EC 5.3.1.26), encoded by SA30_RS06290 or WP_000151705.1.
- Galactitol 1-phosphate + Nicotinamide adenine dinucleotide <-> proton + Nicotinamide adenine dinucleotide - reduced + D-Tagatose 6-phosphate in the cytosol. Galactitol-1-phosphate dehydrogenase (EC 1.1.1.251), encoded by (WP_000844173.1 or SA30_RS10025 or WP_000869376.1 or SA30_RS07605 or SA30_RS07595 or WP_000866539.1) or (WP_000869376.1 or SA30_RS10025 or SA30_RS07605 or SA30_RS07595 or WP_000866539.1 or WP_000844173.1).
- ATP + D-Galactose -> ADP + D-galactopyranose 1-phosphate + proton in the cytosol. Galactokinase (EC 2.7.1.6), encoded by SA30_RS20965 or WP_001049357.1.
- D-galactopyranose 1-phosphate + proton + UTP <-> Diphosphate + UDP-D-galactose(2-) in the cytosol. Galactose-1-Phosphate Uridylyltransferase (EC 2.7.7.10, 2.7.7.64), encoded by WP_000187473.1 or SA30_RS20960.
- UDPglucose <-> UDP-D-galactose(2-) in the cytosol. UDPglucose 4-Epimerase (EC 5.1.3.2), encoded by SA30_RS03250 or WP_001265467.1 or SA30_RS20955.
- D-galactopyranose 1-phosphate + UDPglucose <-> D-Glucose 1-phosphate + UDP-D-galactose(2-) in the cytosol. UDPglucose-Hexose-1-Phosphate Uridylyltransferase (EC 2.7.7.12), no gene assigned.
- D-Glucose 1-phosphate + proton + UTP <-> Diphosphate + UDPglucose in the cytosol. UTP-Glucose-1-Phosphate Uridylyltransferase (EC 2.7.7.9), encoded by SA30_RS03205 or SA30_RS13935 or WP_000981469.1 or WP_000729450.1.
- Galactitol 1-phosphate + Nicotinamide adenine dinucleotide <-> L-Tagatose 6-phosphate + Nicotinamide adenine dinucleotide - reduced in the cytosol. galactitol-1-phosphate:NAD+ oxidoreductase, encoded by SA30_RS10025 or WP_000869376.1 or SA30_RS07605 or SA30_RS07595 or WP_000866539.1 or WP_000844173.1.
- 1,4-Lactone + Water <-> 4-Hydroxyacid + proton in the cytosol. 1,4-Lactone hydroxyacylhydrolase, encoded by WP_000560527.1.

Genes: SA30_RS09775, SA30_RS06290, WP_000151705.1, SA30_RS20965, WP_001049357.1, WP_000187473.1, SA30_RS20960, SA30_RS03205, SA30_RS13935, WP_000981469.1, WP_000729450.1, WP_000844173.1, SA30_RS10025, WP_000869376.1, SA30_RS07605, SA30_RS07595, WP_000866539.1, WP_000560527.1, SA30_RS03250, WP_001265467.1, SA30_RS20955